consensus_com (YunliEricHsieh/IMIC): Reactions with no subsystem (part 13 of 34)
Organism: an organism or community that the file does not name
8999 reactions and 2728 genes.

2577. sucrose:sucrose 1'-beta-D-fructosyltransferase
   D-Glucose + 1F-beta-D-Fructosylsucrose-c0 => 2 Sucrose-c0  (c 2)
   Genes: PP4_48960

2578. sucrose:sucrose 1'-beta-D-fructosyltransferase
   2 Sucrose-c0 => beta-D-Glucose-c0 + 1F-beta-D-Fructosylsucrose-c0  (c 2)
   Genes: PP4_34800

2579. 1-O-sinapoyl-beta-D-glucose:1-O-sinapoyl-beta-D-glucose 1-O-sinapoyltransferase
   beta-D-Glucose-c0 + 1,2-Bis-O-sinapoyl-beta-D-glucoside-c0 => 2 1-O-Sinapoyl-beta-D-glucose-c0  (c 2)
   Genes: PP4_48960

2580. 1-O-sinapoyl-beta-D-glucose:1-O-sinapoyl-beta-D-glucose 1-O-sinapoyltransferase
   2 1-O-Sinapoyl-beta-D-glucose-c0 => D-Glucose + 1,2-Bis-O-sinapoyl-beta-D-glucoside-c0  (c 2)
   Genes: PP4_05510

2581. 1-O-sinapoyl-beta-D-glucose:1-O-sinapoyl-beta-D-glucose 1-O-sinapoyltransferase
   D-Glucose + 1,2-Bis-O-sinapoyl-beta-D-glucoside-c0 => 2 1-O-Sinapoyl-beta-D-glucose-c0  (c 2)
   Genes: PP4_17180 and PP4_51400 or PP4_51410

2582. 1-O-Sinapoyl-beta-D-glucose:(S)-malate O-sinapoyltransferase
   1-O-Sinapoyl-beta-D-glucose-c0 + L-Malate => D-Glucose + Sinapoyl malate-c0  (c 2)
   Genes: PP4_26820

2583. D-Glucitol:NADP+ 1-oxidoreductase
   H+ + D-Glucose + NADPH => NADP+ + Sorbitol-c0  (c 2)
   Genes: PP4_33700

2584. D-Glucitol:NADP+ 1-oxidoreductase
   NADP+ + Sorbitol-c0 => H+ + D-Glucose + NADPH  (c 2)
   Genes: PP4_33700

2585. 1-O-Sinapoyl-beta-D-glucose:(S)-malate O-sinapoyltransferase
   D-Glucose + Sinapoyl malate-c0 => 1-O-Sinapoyl-beta-D-glucose-c0 + L-Malate  (c 2)
   Genes: PP4_26820

2586. 1-O-sinapoyl-beta-D-glucose:1-O-sinapoyl-beta-D-glucose 1-O-sinapoyltransferase
   2 1-O-Sinapoyl-beta-D-glucose-c0 => beta-D-Glucose-c0 + 1,2-Bis-O-sinapoyl-beta-D-glucoside-c0  (c 2)
   Genes: PP4_48960

2587. 1-O-Sinapoyl-beta-D-glucose:(S)-malate O-sinapoyltransferase
   beta-D-Glucose-c0 + Sinapoyl malate-c0 => 1-O-Sinapoyl-beta-D-glucose-c0 + L-Malate  (c 2)
   Genes: PP4_07210 or PP4_09250 or PP4_20340 or PP4_26050 or PP4_26800 or PP4_26850 or PP4_35740 or PP4_37130

2588. 1-O-sinapoyl-beta-D-glucose:1-O-sinapoyl-beta-D-glucose 1-O-sinapoyltransferase
   2 1-O-Sinapoyl-beta-D-glucose-c0 => alpha-D-Glucose-c0 + 1,2-Bis-O-sinapoyl-beta-D-glucoside-c0  (c 2)
   Genes: PP4_20440 and PP4_47180

2589. 1-O-sinapoyl-beta-D-glucose:1-O-sinapoyl-beta-D-glucose 1-O-sinapoyltransferase
   alpha-D-Glucose-c0 + 1,2-Bis-O-sinapoyl-beta-D-glucoside-c0 => 2 1-O-Sinapoyl-beta-D-glucose-c0  (c 2)
   Genes: PP4_20440 and PP4_47180

2590. 1-O-Sinapoyl-beta-D-glucose:(S)-malate O-sinapoyltransferase
   1-O-Sinapoyl-beta-D-glucose-c0 + L-Malate => beta-D-Glucose-c0 + Sinapoyl malate-c0  (c 2)
   Genes: PP4_07210 or PP4_09250 or PP4_20340 or PP4_26050 or PP4_26800 or PP4_26850 or PP4_35740 or PP4_37130

2591. Indole-3-acetyl-beta-1-D-glucoside:myo-inositol indoleacetyltransferase
   beta-D-Glucose-c0 + Indole-3-acetyl-myo-inositol-c0 => Myo-Inositol + Indole-3-acetyl-beta-1-D-glucoside-c0  (c 2)
   Genes: PP4_06990 and PP4_07000

2592. 1-O-Sinapoyl-beta-D-glucose:(S)-malate O-sinapoyltransferase
   alpha-D-Glucose-c0 + Sinapoyl malate-c0 => 1-O-Sinapoyl-beta-D-glucose-c0 + L-Malate  (c 2)
   Genes: PP4_48150

2593. 1-O-Sinapoyl-beta-D-glucose:(S)-malate O-sinapoyltransferase
   1-O-Sinapoyl-beta-D-glucose-c0 + L-Malate => alpha-D-Glucose-c0 + Sinapoyl malate-c0  (c 2)
   Genes: PP4_09630 or PP4_23610 and PP4_35980

2594. Indole-3-acetyl-beta-1-D-glucoside:myo-inositol indoleacetyltransferase
   alpha-D-Glucose-c0 + Indole-3-acetyl-myo-inositol-c0 => Myo-Inositol + Indole-3-acetyl-beta-1-D-glucoside-c0  (c 2)
   Genes: PP4_18930 or PP4_20640 or PP4_21010 or PP4_22370 or PP4_26470 or PP4_38590

2595. (S)-Malate:oxygen oxidoreductase
   L-Malate + O2 => Oxaloacetate + Hydrogen peroxide  (c 2)
   Genes: PP4_15410 or PP4_16030 or PP4_27370

2596. (S)-Malate:CoA ligase (ADP-forming)
   L-Malate + ATP + CoA => ADP + Malyl-CoA-c0 + Phosphate  (c 2)
   Genes: PP4_19100

2597. Malate dehydrogenase (menaquinone 8 as acceptor)
   L-Malate + Menaquinone 8 => Menaquinol 8 + Oxaloacetate  (c 2)
   Genes: PP4_33740

2598. MDH4
   L-Malate + Menaquinone6-c0 => Oxaloacetate + Menaquinol6-c0  (c 2)
   Genes: PP4_16180

2599. malolactic enzyme
   H+ + L-Malate => CO2 + L-Lactate  (c 2)
   Genes: PP4_42990

2600. Fumarase
   L-Malate => Fumarate + H2O  (c 2)
   Genes: PP4_48520

2601. Amylomaltase (maltotetraose)
   Maltopentaose + D-Glucose => Maltotetraose + Maltose  (c 2)
   Genes: PP4_17050 or PP4_17080

2602. Amylomaltase (maltotetraose)
   Maltotetraose + Maltose => Maltopentaose + D-Glucose  (c 2)
   Genes: PP4_17050 or PP4_17080

2603. Maltodextrin phosphorylase (maltopentaose)
   Maltopentaose + Phosphate => Maltotetraose + D-Glucose 1-phosphate  (c 2)

2604. maltodextrin phosphorylase_c
   Maltotetraose + Phosphate => Maltotriose + Glucose-1-phosphate-c0  (c 2)

2605. Maltodextrin glucosidase (maltotriose)
   Maltotriose + H2O => Maltose + D-Glucose  (c 2)
   Genes: PP4_16250 and PP4_16260 or PP4_16270 or PP4_36320 and PP4_16310 and PP4_16320 and PP4_16330 and PP4_16340 and PP4_16350 and PP4_16360 or PP4_35900 and PP4_46310 or PP4_16180

2606. maltose glucohydrolase
   Maltose + H2O => 2 D-Glucose  (c 2)
   Genes: PP4_18600

2607. Amylomaltase (maltopentaose)
   Maltohexaose + D-Glucose => Maltopentaose + Maltose  (c 2)
   Genes: PP4_17050 or PP4_17080

2608. Amylomaltase (maltopentaose)
   Maltopentaose + Maltose => Maltohexaose + D-Glucose  (c 2)
   Genes: PP4_17050 or PP4_17080

2609. Maltodextrin phosphorylase (maltohexaose)
   Maltohexaose + Phosphate => Maltopentaose + D-Glucose 1-phosphate  (c 2)

2610. Maltodextrin phosphorylase (maltopentaose)_c
   Maltopentaose + Phosphate => Maltotetraose + Glucose-1-phosphate-c0  (c 2)
   Genes: PP4_11000 and PP4_11010

2611. Maltodextrin phosphorylase (maltopentaose)
   Maltotetraose + D-Glucose 1-phosphate => Maltopentaose + Phosphate  (c 2)

2612. Maltodextrin phosphorylase (maltohexaose)
   Maltopentaose + D-Glucose 1-phosphate => Maltohexaose + Phosphate  (c 2)

2613. Amylomaltase (maltohexaose)
   Maltohexaose + Maltose => Maltoheptaose + D-Glucose  (c 2)
   Genes: PP4_50780

2614. Maltodextrin phosphorylase (maltoheptaose)
   Maltoheptaose + Phosphate => Maltohexaose + D-Glucose 1-phosphate  (c 2)
   Genes: PP4_27270

2615. Maltodextrin phosphorylase (maltohexaose)_c
   Maltohexaose + Phosphate => Maltopentaose + Glucose-1-phosphate-c0  (c 2)
   Genes: PP4_20600

2616. Maltodextrin phosphorylase (maltohexaose)_c
   Maltopentaose + Glucose-1-phosphate-c0 => Maltohexaose + Phosphate  (c 2)
   Genes: PP4_20600

2617. Maltodextrin phosphorylase (maltoheptaose)
   Maltohexaose + D-Glucose 1-phosphate => Maltoheptaose + Phosphate  (c 2)
   Genes: PP4_19950 or PP4_35230

2618. Amylomaltase (maltohexaose)
   Maltoheptaose + D-Glucose => Maltohexaose + Maltose  (c 2)
   Genes: PP4_00180 or PP4_00340 or PP4_34040 or PP4_48400

2619. maltose glucohydrolase
   Maltose + H2O => 2 alpha-D-Glucose-c0  (c 2)
   Genes: PP4_48960

2620. Maltose:phosphate 1-beta-D-glucosyltransferase_c
   Maltose + Phosphate => beta-D-Glucose 1-phosphate + D-Glucose  (c 2)
   Genes: PP4_28630

2621. beta-glucosidase (methyl-alpha-D-glucoside)
   D-Glucose + Methanol => alpha-Methyl-D-glucoside-c0 + H2O  (c 2)
   Genes: PP4_09540

2622. beta-glucosidase (methyl-alpha-D-glucoside)
   alpha-Methyl-D-glucoside-c0 + H2O => D-Glucose + Methanol  (c 2)
   Genes: PP4_09540

2623. beta-glucosidase
   D-Glucose + Methanol => beta-Methylglucoside-c0 + H2O  (c 2)
   Genes: PP4_12700 or PP4_12710 or PP4_16960 or PP4_24000 or PP4_26980

2624. beta-glucosidase
   beta-Methylglucoside-c0 + H2O => D-Glucose + Methanol  (c 2)
   Genes: PP4_17010

2625. methanol:hydrogen-peroxide oxidoreductase
   Methanol + Hydrogen peroxide => Formaldehyde + 2 H2O  (c 2)
   Genes: PP4_15690

2626. formaldehyde:NAD+ oxidoreductase (mycothiol-formylating)
   Mycothiol-c0 + Formaldehyde + NAD+ => H+ + NADH + S-Formylmycothiol-c0  (c 2)
   Genes: PP4_26870 or PP4_27090 and PP4_27080

2627. formaldehyde:NAD+ oxidoreductase (mycothiol-formylating)
   H+ + NADH + S-Formylmycothiol-c0 => Mycothiol-c0 + Formaldehyde + NAD+  (c 2)
   Genes: PP4_27110

2628. mycothiol:NAD+ oxidoreductase
   2 Mycothiol-c0 + NAD+ => H+ + NADH + Mycothione-c0  (c 2)
   Genes: PP4_18620

2629. mycothiol:NAD+ oxidoreductase
   H+ + NADH + Mycothione-c0 => 2 Mycothiol-c0 + NAD+  (c 2)
   Genes: PP4_18620

2630. mycothiol:NADP+ oxidoreductase
   NADP+ + 2 Mycothiol-c0 => H+ + Mycothione-c0 + NADPH  (c 2)
   Genes: PP4_34910

2631. mycothiol:NADP+ oxidoreductase
   H+ + Mycothione-c0 + NADPH => NADP+ + 2 Mycothiol-c0  (c 2)
   Genes: PP4_48960

2632. Alcohol dehydrogenase (methanol)
   H+ + NADH + Formaldehyde => Methanol + NAD+  (c 2)
   Genes: PP4_06170 or PP4_31410 or PP4_31900 or PP4_32640 or PP4_41520

2633. pimelyl-[acyl-carrier protein] methyl ester hydrolase_c
   Methanol + Pimelyl-[acyl-carrier protein] => H2O + Pimelyl-[acyl-carrier protein] methyl ester  (c 2)
   Genes: PP4_38630 and PP4_12030

2634. pimelyl-[acyl-carrier protein] methyl ester hydrolase_c
   H2O + Pimelyl-[acyl-carrier protein] methyl ester => Methanol + Pimelyl-[acyl-carrier protein]  (c 2)
   Genes: PP4_45440

2635. Dimethylglycine dehydrogenase
   H+ + NADH + Sarcosine + Formaldehyde => N,N-Dimethylglycine + NAD+ + H2O  (c 2)
   Genes: PP4_05220

2636. dimethylglycine dehydrogenase
   FADH2 + Sarcosine + Formaldehyde => H+ + FAD-c0 + N,N-Dimethylglycine + H2O  (c 2)
   Genes: PP4_15060

2637. S-(hydroxymethyl)mycothiol:NAD+ oxidoreductase
   H+ + NADH + S-Formylmycothiol-c0 => S-(Hydroxymethyl)mycothiol-c0 + NAD+  (c 2)
   Genes: PP4_21170

2638. S-(hydroxymethyl)mycothiol:NAD+ oxidoreductase
   S-(Hydroxymethyl)mycothiol-c0 + NAD+ => H+ + NADH + S-Formylmycothiol-c0  (c 2)
   Genes: PP4_21190 or PP4_48170

2639. Maltose trehalose isomerase
   Maltose => Trehalose  (c 2)
   Genes: PP4_40050

2640. Maltose trehalose isomerase
   Trehalose => Maltose  (c 2)
   Genes: PP4_40050

2641. alpha,alpha-trehalose glucohydrolase
   Trehalose + H2O => 2 D-Glucose  (c 2)
   Genes: PP4_03690 and PP4_06270 or PP4_10990 or PP4_13930 or PP4_14690 or PP4_20670 or PP4_20990 or PP4_27490 or PP4_46580 and PP4_13590 or PP4_46570

2642. R06103
   Trehalose + H2O => 2 alpha-D-Glucose-c0  (c 2)
   Genes: PP4_34800

2643. Trehalase
   Trehalose + H2O => 2 beta-D-Glucose-c0  (c 2)
   Genes: PP4_21630 or PP4_51120

2644. Maltose alpha-D-glucosylmutase
   Trehalose => alpha-Maltose-c0  (c 2)
   Genes: PP4_19100

2645. maltose glucohydrolase
   alpha-Maltose-c0 + H2O => 2 alpha-D-Glucose-c0  (c 2)
   Genes: PP4_17010

2646. Maltose alpha-D-glucosylmutase
   alpha-Maltose-c0 => Trehalose  (c 2)
   Genes: PP4_19100

2647. glycogen phosphorylase
   Glucose-1-phosphate-c0 + glycogen(n-1)branch-c0 => branching glycogen-c0 + Phosphate  (c 2)
   Genes: PP4_52200

2648. 1,4-alpha-glucan branching enzyme (glycogen -> bglycogen)
   branching glycogen-c0 => Glycogen-c0  (c 2)
   Genes: PP4_17100

2649. glycogen phosphorylase
   branching glycogen-c0 + Phosphate => Glucose-1-phosphate-c0 + glycogen(n-1)branch-c0  (c 2)
   Genes: PP4_12700 or PP4_12710 or PP4_16960 or PP4_24000 or PP4_26980

2650. Maltodextrin phosphorylase (maltopentaose)_c
   Maltotetraose + Glucose-1-phosphate-c0 => Maltopentaose + Phosphate  (c 2)
   Genes: PP4_41770 and PP4_40690 or PP4_38170 or PP4_43290

2651. sucrose:sucrose 1'-beta-D-fructosyltransferase
   2 Sucrose-c0 => alpha-D-Glucose-c0 + 1F-beta-D-Fructosylsucrose-c0  (c 2)
   Genes: PP4_37040

2652. sucrose glucohydrolase
   Sucrose-c0 + H2O => beta-D-Glucose-c0 + D-Fructose-c0  (c 2)
   Genes: PP4_17010

2653. ATP:D-fructose 1-phosphotransferase
   ATP + D-Fructose-c0 => H+ + D-Fructose 1-phosphate + ADP  (c 2)
   Genes: PP4_08000

2654. sucrose glucohydrolase
   Sucrose-c0 + H2O => alpha-D-Glucose-c0 + D-Fructose-c0  (c 2)
   Genes: PP4_17130 or PP4_42950 or PP4_54120

2655. palmitoyl-lipoteichoic acid synthesis (n=24), linked, glucose substituted_c
   24 UDPglucose + Palmitoyllipoteichoic acid (n=24), linked, unsubstituted => 24 UDP + Palmitoyllipoteichoic acid (n=24), linked, glucose substituted  (c 2)
   Genes: PP4_39530 and PP4_20000 and PP4_35850

2656. palmitoyl-lipoteichoic acid synthesis (n=24), linked, glucose substituted_c
   24 UDP + Palmitoyllipoteichoic acid (n=24), linked, glucose substituted => 24 UDPglucose + Palmitoyllipoteichoic acid (n=24), linked, unsubstituted  (c 2)
   Genes: PP4_06240

2657. myristoyl-lipoteichoic acid synthesis (n=24), linked, glucose substituted_c
   24 UDPglucose + Myristoyllipoteichoic acid (n=24), linked, unsubstituted => 24 UDP + Myristoyllipoteichoic acid (n=24), linked, glucose substituted  (c 2)
   Genes: PP4_44900

2658. myristoyl-lipoteichoic acid synthesis (n=24), linked, glucose substituted_c
   24 UDP + Myristoyllipoteichoic acid (n=24), linked, glucose substituted => 24 UDPglucose + Myristoyllipoteichoic acid (n=24), linked, unsubstituted  (c 2)
   Genes: PP4_44900

2659. Poly(glycerol-phosphate) alpha-glucosyltransferase_c
   45 UDPglucose + Prenol-45n teichoic acid => 45 UDP + Prenol-45n teichoic acid-glucose substituted  (c 2)
   Genes: PP4_41770 and PP4_40690 or PP4_38170 or PP4_43290

2660. Poly(glycerol-phosphate) alpha-glucosyltransferase_c
   45 UDP + Prenol-45n teichoic acid-glucose substituted => 45 UDPglucose + Prenol-45n teichoic acid  (c 2)
   Genes: PP4_41770 and PP4_40690 or PP4_38170 or PP4_43290

2661. isotetradecanoyl-lipoteichoic acid synthesis (n=24), linked, glucose substituted_c
   24 UDPglucose + Isotetradecanoyllipoteichoic acid (n=24), linked, unsubstituted => 24 UDP + Isotetradecanoyllipoteichoic acid (n=24), linked, glucose substituted  (c 2)
   Genes: PP4_12690 and PP4_52260

2662. isotetradecanoyl-lipoteichoic acid synthesis (n=24), linked, glucose substituted_c
   24 UDP + Isotetradecanoyllipoteichoic acid (n=24), linked, glucose substituted => 24 UDPglucose + Isotetradecanoyllipoteichoic acid (n=24), linked, unsubstituted  (c 2)
   Genes: PP4_12690 and PP4_52260

2663. isohexadecanoyl-lipoteichoic acid synthesis (n=24), linked, glucose substituted_c
   24 UDPglucose + Isohexadecanoyllipoteichoic acid (n=24), linked, unsubstituted => 24 UDP + Isohexadecanoyllipoteichoic acid (n=24), linked, glucose substituted  (c 2)
   Genes: PP4_12690 and PP4_52260

2664. isohexadecanoyl-lipoteichoic acid synthesis (n=24), linked, glucose substituted_c
   24 UDP + Isohexadecanoyllipoteichoic acid (n=24), linked, glucose substituted => 24 UDPglucose + Isohexadecanoyllipoteichoic acid (n=24), linked, unsubstituted  (c 2)
   Genes: PP4_12690 and PP4_52260

2665. stearoyl-lipoteichoic acid synthesis (n=24), linked, glucose substituted_c
   24 UDPglucose + Stearoyllipoteichoic acid (n=24), linked, unsubstituted => 24 UDP + Stearoyllipoteichoic acid (n=24), linked, glucose substituted  (c 2)
   Genes: PP4_39820

2666. stearoyl-lipoteichoic acid synthesis (n=24), linked, glucose substituted_c
   24 UDP + Stearoyllipoteichoic acid (n=24), linked, glucose substituted => 24 UDPglucose + Stearoyllipoteichoic acid (n=24), linked, unsubstituted  (c 2)
   Genes: PP4_39820

2667. stearoyl-lipoteichoic acid synthesis (n=24), linked, N-acetylglucosamine substituted_c
   24 UDP-N-acetyl-D-glucosamine + Stearoyllipoteichoic acid (n=24), linked, unsubstituted => 24 UDP + Stearoyllipoteichoic acid (n=24), linked, N-acetyl-D-glucosamine  (c 2)
   Genes: PP4_41710 and PP4_06840

2668. stearoyl-lipoteichoic acid synthesis (n=24), linked, N-acetylglucosamine substituted_c
   24 UDP + Stearoyllipoteichoic acid (n=24), linked, N-acetyl-D-glucosamine => 24 UDP-N-acetyl-D-glucosamine + Stearoyllipoteichoic acid (n=24), linked, unsubstituted  (c 2)
   Genes: PP4_12690 and PP4_52260

2669. palmitoyl-lipoteichoic acid synthesis (n=24), linked, N-acetylglucosamine substituted_c
   24 UDP-N-acetyl-D-glucosamine + Palmitoyllipoteichoic acid (n=24), linked, unsubstituted => 24 UDP + Palmitoyllipoteichoic acid (n=24), linked, N-acetyl-D-glucosamine  (c 2)
   Genes: PP4_41770 and PP4_40690 or PP4_38170 or PP4_43290

2670. palmitoyl-lipoteichoic acid synthesis (n=24), linked, N-acetylglucosamine substituted_c
   24 UDP + Palmitoyllipoteichoic acid (n=24), linked, N-acetyl-D-glucosamine => 24 UDP-N-acetyl-D-glucosamine + Palmitoyllipoteichoic acid (n=24), linked, unsubstituted  (c 2)
   Genes: PP4_12690 and PP4_52260

2671. anteisopentadecanoyl-lipoteichoic acid synthesis (n=24), linked, N-acetylglucosamine substituted_c
   24 UDP-N-acetyl-D-glucosamine + Anteisopentadecanoyllipoteichoic acid (n=24), linked, unsubstituted => 24 UDP + Anteisopentadecanoyllipoteichoic acid (n=24), linked, N-acetyl-D-glucosamine  (c 2)
   Genes: PP4_23690 and PP4_23700

2672. anteisopentadecanoyl-lipoteichoic acid synthesis (n=24), linked, N-acetylglucosamine substituted_c
   24 UDP + Anteisopentadecanoyllipoteichoic acid (n=24), linked, N-acetyl-D-glucosamine => 24 UDP-N-acetyl-D-glucosamine + Anteisopentadecanoyllipoteichoic acid (n=24), linked, unsubstituted  (c 2)
   Genes: PP4_23690 and PP4_23700

2673. isopentadecanoyl-lipoteichoic acid synthesis (n=24), linked, N-acetylglucosamine substituted_c
   24 UDP-N-acetyl-D-glucosamine + Isopentadecanoyllipoteichoic acid (n=24), linked, unsubstituted => 24 UDP + Isopentadecanoyllipoteichoic acid (n=24), linked, N-acetyl-D-glucosamine  (c 2)

2674. isopentadecanoyl-lipoteichoic acid synthesis (n=24), linked, N-acetylglucosamine substituted_c
   24 UDP + Isopentadecanoyllipoteichoic acid (n=24), linked, N-acetyl-D-glucosamine => 24 UDP-N-acetyl-D-glucosamine + Isopentadecanoyllipoteichoic acid (n=24), linked, unsubstituted  (c 2)
   Genes: PP4_12690 and PP4_52260

2675. isohexadecanoyl-lipoteichoic acid synthesis (n=24), linked, N-acetylglucosamine substituted_c
   24 UDP-N-acetyl-D-glucosamine + Isohexadecanoyllipoteichoic acid (n=24), linked, unsubstituted => 24 UDP + Isohexadecanoyllipoteichoic acid (n=24), linked, N-acetyl-D-glucosamine  (c 2)
   Genes: PP4_12690 and PP4_52260

2676. isohexadecanoyl-lipoteichoic acid synthesis (n=24), linked, N-acetylglucosamine substituted_c
   24 UDP + Isohexadecanoyllipoteichoic acid (n=24), linked, N-acetyl-D-glucosamine => 24 UDP-N-acetyl-D-glucosamine + Isohexadecanoyllipoteichoic acid (n=24), linked, unsubstituted  (c 2)
   Genes: PP4_37500 and PP4_48700

2677. myristoyl-lipoteichoic acid synthesis (n=24), linked, N-acetylglucosamine substituted_c
   24 UDP-N-acetyl-D-glucosamine + Myristoyllipoteichoic acid (n=24), linked, unsubstituted => 24 UDP + Myristoyllipoteichoic acid (n=24), linked, N-acetyl-D-glucosamine  (c 2)
   Genes: PP4_06840 and PP4_41710

2678. myristoyl-lipoteichoic acid synthesis (n=24), linked, N-acetylglucosamine substituted_c
   24 UDP + Myristoyllipoteichoic acid (n=24), linked, N-acetyl-D-glucosamine => 24 UDP-N-acetyl-D-glucosamine + Myristoyllipoteichoic acid (n=24), linked, unsubstituted  (c 2)
   Genes: PP4_12690 and PP4_52260

2679. isotetradecanoyl-lipoteichoic acid synthesis (n=24), linked, N-acetylglucosamine substituted_c
   24 UDP-N-acetyl-D-glucosamine + Isotetradecanoyllipoteichoic acid (n=24), linked, unsubstituted => 24 UDP + Isotetradecanoyllipoteichoic acid (n=24), linked, N-acetyl-D-glucosamine  (c 2)
   Genes: PP4_10220 and PP4_43160

2680. isotetradecanoyl-lipoteichoic acid synthesis (n=24), linked, N-acetylglucosamine substituted_c
   24 UDP + Isotetradecanoyllipoteichoic acid (n=24), linked, N-acetyl-D-glucosamine => 24 UDP-N-acetyl-D-glucosamine + Isotetradecanoyllipoteichoic acid (n=24), linked, unsubstituted  (c 2)
   Genes: PP4_12690 and PP4_52260

2681. 4-coumaryl alcohol:NADP+ oxidoreductase
   p-Coumaryl alcohol-c0 + NADP+ => H+ + p-Coumaraldehyde-c0 + NADPH  (c 2)
   Genes: PP4_02310 or PP4_06170 or PP4_12200 or PP4_18840 or PP4_18980 or PP4_20470 or PP4_20680 or PP4_20800 or PP4_21020 or PP4_21770 or PP4_23950 or PP4_25230 or PP4_31370 or PP4_31410 or PP4_31580 or PP4_32550 or PP4_42310 or PP4_45650 or PP4_51260 or PP4_53430

2682. 4-coumaryl alcohol:NADP+ oxidoreductase
   H+ + p-Coumaraldehyde-c0 + NADPH => p-Coumaryl alcohol-c0 + NADP+  (c 2)
   Genes: PP4_02310 or PP4_06170 or PP4_12200 or PP4_18840 or PP4_18980 or PP4_20470 or PP4_20680 or PP4_20800 or PP4_21020 or PP4_21770 or PP4_23950 or PP4_25230 or PP4_31370 or PP4_31410 or PP4_31580 or PP4_32550 or PP4_42310 or PP4_45650 or PP4_51260 or PP4_53430

2683. Sinapyl alcohol:NADP+ oxidoreductase
   Sinapyl alcohol-c0 + NADP+ => H+ + Sinapaldehyde-c0 + NADPH  (c 2)
   Genes: PP4_36010

2684. Sinapyl alcohol:NADP+ oxidoreductase
   H+ + Sinapaldehyde-c0 + NADPH => Sinapyl alcohol-c0 + NADP+  (c 2)
   Genes: PP4_36010

2685. sinapoyl aldehyde:NAD oxidoreductase
   Sinapaldehyde-c0 + NAD+ + H2O => 2 H+ + NADH + Sinapate-c0  (c 2)
   Genes: PP4_27230 or PP4_48050 or PP4_51840

2686. sinapoyl aldehyde:NADP oxidoreductase
   2 H+ + Sinapate-c0 + NADPH => Sinapaldehyde-c0 + NADP+ + H2O  (c 2)
   Genes: PP4_19050

2687. sinapoyl aldehyde:NADP oxidoreductase
   Sinapaldehyde-c0 + NADP+ + H2O => 2 H+ + Sinapate-c0 + NADPH  (c 2)
   Genes: PP4_03070 or PP4_08120 or PP4_10110 or PP4_10770 or PP4_12790 or PP4_13370 or PP4_16060 or PP4_20740 or PP4_22300 or PP4_23910 or PP4_27320 or PP4_27540 or PP4_28090 or PP4_32270 or PP4_32620 or PP4_33220 or PP4_33300 or PP4_33310 or PP4_37300 or PP4_40110 or PP4_43920 or PP4_43930 or PP4_44050 or PP4_47280 or PP4_49320 or PP4_49990 or PP4_50890 or PP4_52310 and PP4_31790 or PP4_53870 or PP4_32290 or PP4_35240 or PP4_42990 or PP4_43070

2688. Coniferyl alcohol dehydrogenase
   NAD+ + Coniferol => H+ + NADH + Coniferyl aldehyde  (c 2)
   Genes: PP4_51840

2689. Coniferyl aldehyde dehydrogenase
   NAD+ + Coniferyl aldehyde + H2O => 2 H+ + NADH + Ferulate  (c 2)

2690. Ferulate:CoA ligase (AMP-forming)
   ATP + Ferulate + CoA => H+ + Diphosphate + Feruloyl-CoA-c0 + AMP  (c 2)
   Genes: PP4_22360

2691. Coniferyl aldehyde:NADP oxidoreductase
   NADP+ + Coniferyl aldehyde + H2O => 2 H+ + Ferulate + NADPH  (c 2)
   Genes: PP4_20580

2692. coniferyl alcohol:NADP+ oxidoreductase
   H+ + NADPH + Coniferyl aldehyde => NADP+ + Coniferol  (c 2)
   Genes: PP4_02310 or PP4_06170 or PP4_12200 or PP4_18840 or PP4_18980 or PP4_20470 or PP4_20680 or PP4_20800 or PP4_21020 or PP4_21770 or PP4_23950 or PP4_25230 or PP4_31370 or PP4_31410 or PP4_31580 or PP4_32550 or PP4_42310 or PP4_45650 or PP4_51260 or PP4_53430

2693. coniferyl alcohol:NADP+ oxidoreductase
   NADP+ + Coniferol => H+ + NADPH + Coniferyl aldehyde  (c 2)
   Genes: PP4_02310 or PP4_06170 or PP4_12200 or PP4_18840 or PP4_18980 or PP4_20470 or PP4_20680 or PP4_20800 or PP4_21020 or PP4_21770 or PP4_23950 or PP4_25230 or PP4_31370 or PP4_31410 or PP4_31580 or PP4_32550 or PP4_42310 or PP4_45650 or PP4_51260 or PP4_53430

2694. RXN-12960
   H+ + ADP + Alpha-maltose 1-phosphate => Maltose + ATP  (c 2)
   Genes: PP4_17800

2695. R08255
   H+ + SN-38-c0 + 1,4'-Bipiperidine-1'-carboxylic acid-c0 => Irinotecan-c0 + H2O  (c 2)
   Genes: PP4_35000

2696. R08255
   Irinotecan-c0 + H2O => H+ + SN-38-c0 + 1,4'-Bipiperidine-1'-carboxylic acid-c0  (c 2)
   Genes: PP4_35000

2697. R08258
   H+ + 4-Amino-1-piperidinecarboxylic acid-c0 + SN-38-c0 => NPC-c0 + H2O  (c 2)
   Genes: PP4_35000

2698. R08258
   NPC-c0 + H2O => H+ + 4-Amino-1-piperidinecarboxylic acid-c0 + SN-38-c0  (c 2)
   Genes: PP4_35000

2699. Estriol:NAD+ 17-oxidoreductase
   Estriol-c0 + NAD+ => H+ + NADH + 16alpha-Hydroxyestrone-c0  (c 2)

2700. Estriol:NAD+ 17-oxidoreductase
   H+ + NADH + 16alpha-Hydroxyestrone-c0 => Estriol-c0 + NAD+  (c 2)

2701. Estriol:NADP+ 17-oxidoreductase
   Estriol-c0 + NADP+ => H+ + 16alpha-Hydroxyestrone-c0 + NADPH  (c 2)

2702. Estriol:NADP+ 17-oxidoreductase
   H+ + 16alpha-Hydroxyestrone-c0 + NADPH => Estriol-c0 + NADP+  (c 2)

2703. 3alpha-Hydroxy-5beta-androstan-17-one:NAD+ oxidoreductase (B-specific)
   Etiocholan-3alpha-ol-17-one-c0 + NAD+ => H+ + NADH + 5beta-Androstane-3,17-dione-c0  (c 2)
   Genes: PP4_34460

2704. 3alpha-Hydroxy-5beta-androstan-17-one:NAD+ oxidoreductase (B-specific)
   H+ + NADH + 5beta-Androstane-3,17-dione-c0 => Etiocholan-3alpha-ol-17-one-c0 + NAD+  (c 2)
   Genes: PP4_34460

2705. 3alpha-Hydroxy-5beta-androstan-17-one:NADP+ oxidoreductase (B-specific)
   NADP+ + Etiocholan-3alpha-ol-17-one-c0 => H+ + 5beta-Androstane-3,17-dione-c0 + NADPH  (c 2)
   Genes: PP4_15820

2706. 3alpha-Hydroxy-5beta-androstan-17-one:NADP+ oxidoreductase (B-specific)
   H+ + 5beta-Androstane-3,17-dione-c0 + NADPH => NADP+ + Etiocholan-3alpha-ol-17-one-c0  (c 2)
   Genes: PP4_06990 and PP4_07000

2707. Estradiol-17beta:NAD+ 17-oxidoreductase
   Estradiol-c0 + NAD+ => H+ + NADH + Estrone-c0  (c 2)

2708. Estradiol-17beta:NAD+ 17-oxidoreductase
   H+ + NADH + Estrone-c0 => Estradiol-c0 + NAD+  (c 2)

2709. Estradiol-17beta:NADP+ 17-oxidoreductase
   NADP+ + Estradiol-c0 => H+ + Estrone-c0 + NADPH  (c 2)

2710. Estradiol-17beta:NADP+ 17-oxidoreductase
   H+ + Estrone-c0 + NADPH => NADP+ + Estradiol-c0  (c 2)

2711. Androsterone:NAD+ oxidoreductase
   Androsterone-c0 + NAD+ => H+ + NADH + Androstanedione-c0  (c 2)
   Genes: PP4_34460

2712. Androsterone:NAD+ oxidoreductase
   H+ + NADH + Androstanedione-c0 => Androsterone-c0 + NAD+  (c 2)
   Genes: PP4_34460

2713. Androsterone:NADP+ oxidoreductase
   NADP+ + Androsterone-c0 => H+ + Androstanedione-c0 + NADPH  (c 2)

2714. Androsterone:NADP+ oxidoreductase
   H+ + Androstanedione-c0 + NADPH => NADP+ + Androsterone-c0  (c 2)

2715. UTP:alpha-D-galactose-1-phosphate uridylyltransferase
   Diphosphate + UDPgalactose => UTP + D-Galactose 1-phosphate-c0  (c 2)
   Genes: PP4_21330

2716. CTP synthase (glutamine)
   UTP + ATP + L-Glutamine + H2O => 2 H+ + CTP + ADP + L-Glutamate + Phosphate  (c 2)
   Genes: PP4_04310 or PP4_49740 or PP4_51820

2717. Nucleoside triphosphate pyrophosphorylase (utp)
   UTP + H2O => H+ + Diphosphate + UMP  (c 2)
   Genes: PP4_51650

2718. UTP phosphohydrolase
   UTP + H2O => H+ + UDP + Phosphate  (c 2)
   Genes: PP4_43720 or PP4_53500

2719. UTP:alpha-D-galactose-1-phosphate uridylyltransferase
   UTP + D-Galactose 1-phosphate-c0 => Diphosphate + UDPgalactose  (c 2)
   Genes: PP4_43720 or PP4_53500

2720. UTP:D-Tagatose 6-phosphate 1-phosphotransferase
   UTP + D-Tagatose 6-phosphate-c0 => H+ + UDP + D-Tagatose 1,6-biphosphate-c0  (c 2)

2721. Nucleoside-diphosphate kinase (ATP:UDP)
   UTP + ADP => UDP + ATP  (c 2)
   Genes: PP4_42050 or PP4_44260

2722. 1 4 alpha glucan branching enzyme  glyg4n   bglyg4n; Glycogen debranching enzyme  bglyg4n   glyg4n
   Branching glycogen 4 units => Glycogen 4 units linear glucan  (c 2)

2723. Isoamylase
   H2O + Branching glycogen 4 units => Maltotetraose  (c 2)
   Genes: PP4_33370 and PP4_33390

2724. Phosphomannomutase
   D-Mannose 6-phosphate => D-Mannose 1-phosphate  (c 2)

2725. Mannose 1 phosphate guanylyltransferase
   H+ + GTP + D-Mannose 1-phosphate => Diphosphate + GDP-D-mannose  (c 2)
   Genes: PP4_04390 or PP4_07890

2726. GDP mannose 6 dehydrogenase
   GDP-D-mannose + 2 NAD+ + H2O => 3 H+ + 2 NADH + GDP D mannuronate  (c 2)
   Genes: PP4_53630

2727. GDP-D-mannose:NAD+ 6-oxidoreductase
   GDP-D-mannose + 2 NAD+ + H2O => 3 H+ + 2 NADH + GDP-D-mannuronate-c0  (c 2)
   Genes: PP4_02620 or PP4_25850

2728. GDP-D-mannose:NAD+ 6-oxidoreductase
   3 H+ + 2 NADH + GDP-D-mannuronate-c0 => GDP-D-mannose + 2 NAD+ + H2O  (c 2)
   Genes: PP4_02310 or PP4_06170 or PP4_12200 or PP4_18840 or PP4_18980 or PP4_20470 or PP4_20680 or PP4_20800 or PP4_21020 or PP4_21770 or PP4_23950 or PP4_25230 or PP4_27230 or PP4_31370 or PP4_31410 or PP4_31580 or PP4_32550 or PP4_42310 or PP4_45650 or PP4_48050 or PP4_51260 or PP4_51840 or PP4_53430

2729. Mannose-1-phosphate guanylyltransferase (GDP)
   H+ + GDP + D-Mannose 1-phosphate => GDP-D-mannose + Phosphate  (c 2)
   Genes: PP4_07890

2730. Phosphomannomutase
   D-Mannose 1-phosphate => D-Mannose 6-phosphate  (c 2)
   Genes: PP4_12500 or PP4_53060

2731. Phosphoglycerate kinase
   3-Phospho-D-glyceroyl phosphate + ADP => ATP + 3-Phospho-D-glycerate  (c 2)
   Genes: PP4_27660

2732. Phosphoglycerate mutase
   3-Phospho-D-glycerate => D-Glycerate 2-phosphate  (c 2)
   Genes: PP4_22480 or PP4_53510

2733. Phosphoglycerate mutase
   D-Glycerate 2-phosphate => 3-Phospho-D-glycerate  (c 2)
   Genes: PP4_22480 or PP4_53510

2734. D-glyceraldehyde-3-phosphate:NAD+ oxidoreductase (phosphorylating)
   H+ + NADH + 3-Phospho-D-glyceroyl phosphate => Glyceraldehyde3-phosphate-c0 + NAD+ + Phosphate  (c 2)
   Genes: PP4_42930

2735. L-Tryptophan -tRNA(Trp) ligase (AMP-forming)
   ATP + L-Tryptophan + tRNA(Trp)-c0 => H+ + Diphosphate + AMP + L-Tryptophanyl-tRNA(Trp)-c0  (c 2)
   Genes: PP4_43320 or PP4_46460

2736. L-tryptophan:oxygen 2-oxidoreductase (decarboxylating)_c
   O2 + L-Tryptophan => CO2 + Indole-3-acetamide-c0 + H2O  (c 2)
   Genes: PP4_41770 and PP4_40690 or PP4_38170 or PP4_43290

2737. Indole-3-acetamide amidohydrolase
   Indole-3-acetamide-c0 + H2O => Indole 3 acetate + Ammonium  (c 2)
   Genes: PP4_12430 or PP4_12430 or PP4_12430 or PP4_15280 and PP4_15280 or PP4_53230

2738. L-serine dehydrogenase
   H+ + 2-Aminomalonate semialdehyde + NADPH => NADP+ + L-Serine  (c 2)
   Genes: PP4_21000

2739. R08198
   H+ + NADH + 2-Oxoglutarate => (S)-2-Hydroxyglutarate-c0 + NAD+  (c 2)

2740. R08198
   (S)-2-Hydroxyglutarate-c0 + NAD+ => H+ + NADH + 2-Oxoglutarate  (c 2)
   Genes: PP4_49750

2741. R08198
   H+ + NADH + 2-Oxoglutarate => 2-Hydroxyglutarate-c0 + NAD+  (c 2)
   Genes: PP4_17170 and PP4_17180

2742. R08198
   2-Hydroxyglutarate-c0 + NAD+ => H+ + NADH + 2-Oxoglutarate  (c 2)
   Genes: PP4_06300 or PP4_16920 or PP4_54080 and PP4_54070

2743. R08198
   H+ + NADH + 2-Oxoglutarate => (R)-2-Hydroxyglutarate-c0 + NAD+  (c 2)
   Genes: PP4_40060

2744. R08198
   (R)-2-Hydroxyglutarate-c0 + NAD+ => H+ + NADH + 2-Oxoglutarate  (c 2)

2745. L-arogenate hydro-lyase (decarboxylating; L-phenylalanine-forming)
   H+ + L-Arogenate => CO2 + L-Phenylalanine + H2O  (c 2)

2746. Phenylalanine racemase
   L-Phenylalanine => 2 H+ + D-phenylalanine  (c 2)
   Genes: PP4_14550 or PP4_35420 or PP4_53350

2747. D Amino acid dehydrogenase  phe D
   2 H+ + D-phenylalanine + FAD + H2O => FADH2 + Ammonium + Phenylpyruvate  (c 2)
   Genes: PP4_20640 or PP4_22370 or PP4_26470 or PP4_38590 or PP4_44160 or PP4_46700

2748. Phenyllactate:NAD+ oxidoreductase
   H+ + NADH + Phenylpyruvate => PLCT-c0 + NAD+  (c 2)
   Genes: PP4_41180

2749. Phenyllactate:NAD+ oxidoreductase
   PLCT-c0 + NAD+ => H+ + NADH + Phenylpyruvate  (c 2)
   Genes: PP4_41180

2750. Phenyllactate:NADP+ oxidoreductase
   H+ + Phenylpyruvate + NADPH => NADP+ + PLCT-c0  (c 2)
   Genes: PP4_28840

2751. Phenyllactate:NADP+ oxidoreductase
   NADP+ + PLCT-c0 => H+ + Phenylpyruvate + NADPH  (c 2)
   Genes: PP4_28470

2752. (E)-cinnamoyl-CoA:(R)-phenyllactate CoA-transferase
   H+ + PLCT-c0 + Cinnamoyl-CoA-c0 => (R)-Phenyllactyl-CoA-c0 + Trans-Cinnamate  (c 2)
   Genes: PP4_17670 or PP4_24940 or PP4_26910 and PP4_17680 or PP4_24930

2753. MNXR106986_c2_r
   Trans-Cinnamate + NAD+ + 2 H2O => 2 H+ + NADH + Benzoate + Acetate  (c 2)

2754. Benzoate 1,2-dioxygenase
   H+ + NADH + Benzoate + O2 => NAD+ + Cis-1,2-Dihydroxycyclohexa-3,5-diene-1-carboxylate  (c 2)
   Genes: PP4_25400

2755. 1,2-dihydrodihydroxybenzoate dehydrogenase
   NAD+ + Cis-1,2-Dihydroxycyclohexa-3,5-diene-1-carboxylate => NADH + CO2 + Catechol  (c 2)
   Genes: PP4_17810

2756. benzoate:CoA ligase (AMP-forming)
   Benzoate + ATP + CoA => H+ + Diphosphate + Benzoyl-CoA-c0 + AMP  (c 2)
   Genes: PP4_24910

2757. R05621
   H+ + NADH + Benzoate + O2 => cis-1,2-dihydroxybenzoate-c0 + NAD+  (c 2)
   Genes: PP4_25370 or PP4_48210 and PP4_25380 or PP4_48200 and PP4_25390 or PP4_48190

2758. (1R,6S)-1,6-dihydroxycyclohexa-2,4-diene-1-carboxylate:NAD+ oxidoreductase (decarboxylating)
   cis-1,2-dihydroxybenzoate-c0 + NAD+ => NADH + CO2 + Catechol  (c 2)
   Genes: PP4_21190 or PP4_48170

2759. R05622
   H+ + Benzoate + O2 + NADPH => NADP+ + cis-1,2-dihydroxybenzoate-c0  (c 2)
   Genes: PP4_21860 or PP4_22580

2760. Benzaldehyde:NAD+ oxidoreductase
   2 H+ + NADH + Benzoate => Benzaldehyde-c0 + NAD+ + H2O  (c 2)
   Genes: PP4_27230 or PP4_48050 or PP4_51840

2761. Benzaldehyde:NAD+ oxidoreductase
   Benzaldehyde-c0 + NAD+ + H2O => 2 H+ + NADH + Benzoate  (c 2)
   Genes: PP4_27230 or PP4_48050 or PP4_51840

2762. benzaldehyde:NADP+ oxidoreductase
   2 H+ + Benzoate + NADPH => Benzaldehyde-c0 + NADP+ + H2O  (c 2)
   Genes: PP4_24910

2763. benzaldehyde:NADP+ oxidoreductase
   Benzaldehyde-c0 + NADP+ + H2O => 2 H+ + Benzoate + NADPH  (c 2)
   Genes: PP4_36020

2764. cocaine benzoylhydrolase
   H+ + Methyl ecgonine-c0 + Benzoate => Cocaine-c0 + H2O  (c 2)
   Genes: PP4_21170

2765. cocaine benzoylhydrolase
   Cocaine-c0 + H2O => H+ + Methyl ecgonine-c0 + Benzoate  (c 2)
   Genes: PP4_21190 or PP4_48170

2766. Cinnamate dioxygenase
   H+ + NADH + O2 + Trans-Cinnamate => Cis-3-(3-carboxyethenyl)-3,5-cyclohexadiene-1,2-diol + NAD+  (c 2)

2767. 2,3-dihydroxycinnamate dehydrogenase
   Cis-3-(3-carboxyethenyl)-3,5-cyclohexadiene-1,2-diol + NAD+ => H+ + NADH + 2,3-dihydroxicinnamic acid  (c 2)

2768. 2,3-dihydroxycinnamate 1,2-dioxygenase
   2,3-dihydroxicinnamic acid + O2 => H+ + 2-hydroxy-6-ketononatrienedioate  (c 2)
   Genes: PP4_47060

2769. 2-hydroxy-6-ketononotrienedioate hydrolase
   2-hydroxy-6-ketononatrienedioate + H2O => H+ + 2-Oxopent-4-enoate + Fumarate  (c 2)
   Genes: PP4_01840

2770. 2-oxopent-4-enoate hydratase
   2-Oxopent-4-enoate + H2O => 4-Hydroxy-2-oxopentanoate  (c 2)
   Genes: PP4_20630 or (PP4_23240 and PP4_23250)

2771. 4-hydroxy-2-oxopentanoate aldolase
   4-Hydroxy-2-oxopentanoate => Pyruvate + Acetaldehyde  (c 2)

2772. 3-(aryl)acrylate reductase
   Trans-Cinnamate + ETF-Reduced-c0 => H+ + Phenylpropanoate-c0 + ETF-Oxidized-c0  (c 2)
   Genes: PP4_03370 or PP4_27050 or PP4_29500 or PP4_38270

2773. Phenylalanine racemase
   2 H+ + D-phenylalanine => L-Phenylalanine  (c 2)
   Genes: PP4_20640 or PP4_22370 or PP4_26470 or PP4_38590 or PP4_44160 or PP4_46700

2774. L Phenylalanine tetrahydrobiopterinoxygen oxidoreductase  Tetrahydromonapterin
   O2 + L-Phenylalanine + Tetrahydromonapterin => L-Tyrosine + H2O + Dihydromonapterin  (c 2)
   Genes: PP4_50890 or PP4_50900

2775. Dihydromonapterin reductase
   H+ + NADPH + Dihydromonapterin => NADP+ + Tetrahydromonapterin  (c 2)
   Genes: PP4_33700

2776. Dihydromonapterin reductase
   H+ + NADH + Dihydromonapterin => NAD+ + Tetrahydromonapterin  (c 2)

2777. 1,2-Benzenediol:oxygen oxidoreductase
   O2 + 2 L-Tyrosine => 2 L-Dopa-c0  (c 2)
   Genes: PP4_00480 or PP4_31340 or PP4_36560 or PP4_51270

2778. 3,4-dihydroxy-L-phenylalanine:oxygen oxidoreductase
   2 L-Dopa-c0 + O2 => 2 Dopaquinone-c0 + 2 H2O  (c 2)
   Genes: PP4_19320

2779. 3,4-Dihydroxy-L-phenylalanine carboxy-lyase
   H+ + L-Dopa-c0 => CO2 + Dopamine-c0  (c 2)
   Genes: PP4_07210 or PP4_09250 or PP4_20340 or PP4_26050 or PP4_26800 or PP4_26850 or PP4_35740 or PP4_36000 or PP4_37130

2780. 4-(2-Aminoethyl)-1,2-benzenediol:oxygen oxidoreductase(deaminating)(flavin-containing)
   Dopamine-c0 + O2 + H2O => Protocatechuatealdehyde-c0 + Ammonium + Hydrogen peroxide  (c 2)
   Genes: PP4_41520

2781. 3,4-Dihydroxyphenylacetaldehyde:NAD+ oxidoreductase
   Protocatechuatealdehyde-c0 + NAD+ + H2O => 2 H+ + NADH + 3-4-Dihydroxyphenylacetate  (c 2)
   Genes: PP4_02310 or PP4_06170 or PP4_12200 or PP4_18840 or PP4_18980 or PP4_20470 or PP4_20680 or PP4_20800 or PP4_21020 or PP4_21770 or PP4_23950 or PP4_25230 or PP4_31370 or PP4_31410 or PP4_31580 or PP4_32550 or PP4_42310 or PP4_45650 or PP4_51260 or PP4_53430

2782. 3,4-Dihydroxyphenylacetate:oxygen 2,3-oxidoreductase (decyclizing)
   3-4-Dihydroxyphenylacetate + O2 => H+ + 5-Carboxymethyl-2-hydroxymuconic semialdehyde-c0  (c 2)
   Genes: PP4_09270

2783. 5-carboxymethyl-2-hydroxymuconic-semialdehyde:NAD+ oxidoreductase_c
   5-Carboxymethyl-2-hydroxymuconic semialdehyde-c0 + NAD+ + H2O => 2 H+ + NADH + 5-Carboxymethyl-2-hydroxymuconate-c0  (c 2)

2784. 5-Carboxymethyl-2-hydroxymuconate delta2,delta4-2-oxo,delta3-isomerase
   5-Carboxymethyl-2-hydroxymuconate-c0 => 5-Carboxy-2-oxohept-3-enedioate-c0  (c 2)

2785. 5-Oxopent-3-ene-1,2,5-tricarboxylate carboxy-lyase
   H+ + 5-Carboxy-2-oxohept-3-enedioate-c0 => CO2 + 2-Oxohept-3-enedioate-c0  (c 2)
   Genes: PP4_26080 or PP4_26090 or PP4_35980 and PP4_35730 or PP4_37140

2786. 5-oxopent-3-ene-1,2,5-tricarboxylate carboxy-lyase
   H+ + 5-Carboxy-2-oxohept-3-enedioate-c0 => CO2 + 2-Hydroxyhepta-2,4-dienedioate-c0  (c 2)
   Genes: PP4_04710

2787. R04134_c
   2-Hydroxyhepta-2,4-dienedioate-c0 => 2-Oxohept-3-enedioate-c0  (c 2)
   Genes: PP4_12690 and PP4_52260

2788. 5-Carboxymethyl-2-hydroxymuconate delta2,delta4-2-oxo,delta3-isomerase
   5-Carboxy-2-oxohept-3-enedioate-c0 => 5-Carboxymethyl-2-hydroxymuconate-c0  (c 2)
   Genes: PP4_34810

2789. 3,4-Dihydroxyphenylacetaldehyde:NAD+ oxidoreductase
   2 H+ + NADH + 3-4-Dihydroxyphenylacetate => Protocatechuatealdehyde-c0 + NAD+ + H2O  (c 2)
   Genes: PP4_02310 or PP4_06170 or PP4_12200 or PP4_18840 or PP4_18980 or PP4_20470 or PP4_20680 or PP4_20800 or PP4_21020 or PP4_21770 or PP4_23950 or PP4_25230 or PP4_31370 or PP4_31410 or PP4_31580 or PP4_32550 or PP4_42310 or PP4_45650 or PP4_51260 or PP4_53430

2790. 3,4-Dihydroxyphenylacetaldehyde:NADP+ oxidoreductase
   Protocatechuatealdehyde-c0 + NADP+ + H2O => 2 H+ + 3-4-Dihydroxyphenylacetate + NADPH  (c 2)
   Genes: PP4_18970

2791. 3,4-Dihydroxyphenylacetaldehyde:NADP+ oxidoreductase
   2 H+ + 3-4-Dihydroxyphenylacetate + NADPH => Protocatechuatealdehyde-c0 + NADP+ + H2O  (c 2)
   Genes: PP4_09270

2792. L-tyrosine carboxy-lyase (tyramine-forming)
   H+ + L-Tyrosine => CO2 + Tyramine-c0  (c 2)
   Genes: PP4_50990

2793. Tyramine:oxygen oxidoreductase(deaminating)(flavin-containing)
   Tyramine-c0 + O2 + H2O => 4-Hydroxyphenylacetaldehyde-c0 + Ammonium + Hydrogen peroxide  (c 2)